One subsystem of blankName (saracardoso/Metabolic_Models), a genome-scale metabolic model of Homo sapiens: 55 reactions and 11 genes.

1. MAR02942, EC 6.2.1.3
   AMP + lauroyl-CoA + PPi => ATP + CoA + lauric acid  (endoplasmic reticulum)
   Genes: ACSL4 or ACSBG1 or ACSL3 or ACSBG2 or SLC27A2 or ACSL1 or ACSL6 or ACSL5 or MEIKIN Closed in the default model.

2. MAR02943, EC 6.2.1.3
   AMP + PPi + tridecanoyl-CoA => ATP + CoA + tridecylic acid  (endoplasmic reticulum)
   Genes: ACSL4 or ACSBG1 or ACSL3 or ACSBG2 or SLC27A2 or ACSL1 or ACSL6 or ACSL5 or MEIKIN Closed in the default model.

3. MAR02944, EC 6.2.1.3
   AMP + myristoyl-CoA + PPi => ATP + CoA + myristic acid  (endoplasmic reticulum)
   Genes: ACSL4 or ACSBG1 or ACSL3 or ACSBG2 or SLC27A2 or ACSL1 or ACSL6 or ACSL5 or MEIKIN Closed in the default model.

4. MAR02945, EC 6.2.1.3
   5-tetradecenoyl-CoA + AMP + PPi => ATP + CoA + physeteric acid  (endoplasmic reticulum)
   Genes: ACSL4 or ACSBG1 or ACSL3 or ACSBG2 or SLC27A2 or ACSL1 or ACSL6 or ACSL5 or MEIKIN Closed in the default model.

5. MAR02946, EC 6.2.1.3
   (9E)-tetradecenoic acid + ATP + CoA => (9E)-tetradecenoyl-CoA + AMP + PPi  (endoplasmic reticulum)
   Genes: ACSL4 or ACSBG1 or ACSL3 or ACSBG2 or SLC27A2 or ACSL1 or ACSL6 or ACSL5 or MEIKIN Closed in the default model.

6. MAR02947, EC 6.2.1.3
   (7Z)-tetradecenoic acid + ATP + CoA => (7Z)-tetradecenoyl-CoA + AMP + PPi  (endoplasmic reticulum)
   Genes: ACSL4 or ACSBG1 or ACSL3 or ACSBG2 or SLC27A2 or ACSL1 or ACSL6 or ACSL5 or MEIKIN Closed in the default model.

7. MAR02948, EC 6.2.1.3
   AMP + pentadecanoyl-CoA + PPi => ATP + CoA + pentadecylic acid  (endoplasmic reticulum)
   Genes: ACSL4 or ACSBG1 or ACSL3 or ACSBG2 or SLC27A2 or ACSL1 or ACSL6 or ACSL5 or MEIKIN Closed in the default model.

8. MAR02949, EC 6.2.1.3
   AMP + palmitoyl-CoA + PPi <=> ATP + CoA + palmitate  (endoplasmic reticulum)
   Genes: ACSL4 or ACSBG1 or ACSL3 or ACSBG2 or SLC27A2 or ACSL1 or ACSL6 or ACSL5 or MEIKIN
   Evidence: PMID 8584017, 10548543, 17379924, 17681178, 10548543

9. MAR02951, EC 6.2.1.3
   7-hexadecenoyl-CoA + AMP + PPi => 7-palmitoleic acid + ATP + CoA  (endoplasmic reticulum)
   Genes: ACSL4 or ACSBG1 or ACSL3 or ACSBG2 or SLC27A2 or ACSL1 or ACSL6 or ACSL5 or MEIKIN Closed in the default model.

10. MAR02952, EC 6.2.1.3
   AMP + palmitoleoyl-CoA + PPi => ATP + CoA + palmitolate  (endoplasmic reticulum)
   Genes: ACSL4 or ACSBG1 or ACSL3 or ACSBG2 or SLC27A2 or ACSL1 or ACSL6 or ACSL5 or MEIKIN
   Evidence: PMID 8584017, 9784915, 10479480 Closed in the default model.

11. MAR02954, EC 6.2.1.3
   AMP + heptadecanoyl-CoA + PPi => ATP + CoA + margaric acid  (endoplasmic reticulum)
   Genes: ACSL4 or ACSBG1 or ACSL3 or ACSBG2 or SLC27A2 or ACSL1 or ACSL6 or ACSL5 or MEIKIN Closed in the default model.

12. MAR02955, EC 6.2.1.3
   (10Z)-heptadecenoic acid + ATP + CoA => (10Z)-heptadecenoyl-CoA + AMP + PPi  (endoplasmic reticulum)
   Genes: ACSL4 or ACSBG1 or ACSL3 or ACSBG2 or SLC27A2 or ACSL1 or ACSL6 or ACSL5 or MEIKIN Closed in the default model.

13. MAR02956, EC 6.2.1.3
   9-heptadecenoyl-CoA + AMP + PPi => 9-heptadecylenic acid + ATP + CoA  (endoplasmic reticulum)
   Genes: ACSL4 or ACSBG1 or ACSL3 or ACSBG2 or SLC27A2 or ACSL1 or ACSL6 or ACSL5 or MEIKIN Closed in the default model.

14. MAR02957, EC 6.2.1.3
   AMP + PPi + stearoyl-CoA => ATP + CoA + stearate  (endoplasmic reticulum)
   Genes: ACSL4 or ACSBG1 or ACOT2 or ACSL3 or ACSBG2 or SLC27A2 or ACSL1 or ACSL6 or ACOT4 or ACSL5 or MEIKIN
   Evidence: PMID 8584017 Closed in the default model.

15. MAR02959, EC 6.2.1.3
   ATP + CoA + oleate => AMP + oleoyl-CoA + PPi  (endoplasmic reticulum)
   Genes: ACSL4 or ACSBG1 or ACSL3 or ACSBG2 or SLC27A2 or ACSL1 or ACSL6 or ACSL5 or MEIKIN
   Evidence: PMID 8584017 Closed in the default model.

16. MAR02961, EC 6.2.1.3
   (9E)-octadecenoyl-CoA + AMP + PPi => ATP + CoA + elaidate  (endoplasmic reticulum)
   Genes: ACSL4 or ACSBG1 or ACSL3 or ACSBG2 or SLC27A2 or ACSL1 or ACSL6 or ACSL5 or MEIKIN Closed in the default model.

17. MAR02962, EC 6.2.1.3
   (13Z)-octadecenoic acid + ATP + CoA => (13Z)-octadecenoyl-CoA + AMP + PPi  (endoplasmic reticulum)
   Genes: ACSL4 or ACSBG1 or ACSL3 or ACSBG2 or SLC27A2 or ACSL1 or ACSL6 or ACSL5 or MEIKIN Closed in the default model.

18. MAR02963, EC 6.2.1.3
   AMP + cis-vaccenoyl-CoA + PPi => ATP + cis-vaccenic acid + CoA  (endoplasmic reticulum)
   Genes: ACSL4 or ACSBG1 or ACSL3 or ACSBG2 or SLC27A2 or ACSL1 or ACSL6 or ACSL5 or MEIKIN Closed in the default model.

19. MAR02964, EC 6.2.1.3
   (6Z,9Z)-octadecadienoic acid + ATP + CoA => (6Z,9Z)-octadecadienoyl-CoA + AMP + PPi  (endoplasmic reticulum)
   Genes: ACSL4 or ACSBG1 or ACSL3 or ACSBG2 or SLC27A2 or ACSL1 or ACSL6 or ACSL5 or MEIKIN Closed in the default model.

20. MAR02965, EC 6.2.1.3
   AMP + nonadecanoyl-CoA + PPi => ATP + CoA + nonadecylic acid  (endoplasmic reticulum)
   Genes: ACSL4 or ACSBG1 or ACSL3 or ACSBG2 or SLC27A2 or ACSL1 or ACSL6 or ACSL5 or MEIKIN Closed in the default model.

21. MAR02966, EC 6.2.1.3
   AMP + eicosanoyl-CoA + PPi => ATP + CoA + eicosanoate  (endoplasmic reticulum)
   Genes: ACSL4 or ACSBG1 or ACSL3 or ACSBG2 or SLC27A2 or ACSL1 or ACSL6 or ACSL5 or MEIKIN Closed in the default model.

22. MAR02967, EC 6.2.1.3
   (11Z)-eicosenoyl-CoA + AMP + PPi => ATP + cis-gondoic acid + CoA  (endoplasmic reticulum)
   Genes: ACSL4 or ACSBG1 or ACSL3 or ACSBG2 or SLC27A2 or ACSL1 or ACSL6 or ACSL5 or MEIKIN Closed in the default model.

23. MAR02968, EC 6.2.1.3
   (13Z)-eicosenoic acid + ATP + CoA => (13Z)-eicosenoyl-CoA + AMP + PPi  (endoplasmic reticulum)
   Genes: ACSL4 or ACSBG1 or ACSL3 or ACSBG2 or SLC27A2 or ACSL1 or ACSL6 or ACSL5 or MEIKIN Closed in the default model.

24. MAR02969, EC 6.2.1.3
   9-eicosenoic acid + ATP + CoA => 9-eicosenoyl-CoA + AMP + PPi  (endoplasmic reticulum)
   Genes: ACSL4 or ACSBG1 or ACSL3 or ACSBG2 or SLC27A2 or ACSL1 or ACSL6 or ACSL5 or MEIKIN Closed in the default model.

25. MAR02970, EC 6.2.1.3
   (8Z,11Z)-eicosadienoyl-CoA + AMP + PPi => 8,11-eicosadienoic acid + ATP + CoA  (endoplasmic reticulum)
   Genes: ACSL4 or ACSBG1 or ACSL3 or ACSBG2 or SLC27A2 or ACSL1 or ACSL6 or ACSL5 or MEIKIN Closed in the default model.

26. MAR02971, EC 6.2.1.3
   (5Z,8Z,11Z)-eicosatrienoyl-CoA + AMP + PPi => ATP + CoA + mead acid  (endoplasmic reticulum)
   Genes: ACSL4 or ACSBG1 or ACSL3 or ACSBG2 or SLC27A2 or ACSL1 or ACSL6 or ACSL5 or MEIKIN Closed in the default model.

27. MAR02972, EC 6.2.1.3
   AMP + heneicosanoyl-CoA + PPi => ATP + CoA + henicosanoic acid  (endoplasmic reticulum)
   Genes: ACSL4 or ACSBG1 or ACSL3 or ACSBG2 or SLC27A2 or ACSL1 or ACSL6 or ACSL5 or MEIKIN Closed in the default model.

28. MAR02973, EC 6.2.1.3
   AMP + docosanoyl-CoA + PPi => ATP + behenic acid + CoA  (endoplasmic reticulum)
   Genes: ACSL4 or ACSBG1 or ACSL3 or ACSBG2 or SLC27A2 or ACSL1 or ACSL6 or ACSL5 or MEIKIN Closed in the default model.

29. MAR02974, EC 6.2.1.3
   (13Z)-docosenoyl-CoA + AMP + PPi => ATP + cis-erucic acid + CoA  (endoplasmic reticulum)
   Genes: ACSL4 or ACSBG1 or ACSL3 or ACSBG2 or SLC27A2 or ACSL1 or ACSL6 or ACSL5 or MEIKIN Closed in the default model.

30. MAR02975, EC 6.2.1.3
   (11Z)-docosenoyl-CoA + AMP + PPi => ATP + cis-cetoleic acid + CoA  (endoplasmic reticulum)
   Genes: ACSL4 or ACSBG1 or ACSL3 or ACSBG2 or SLC27A2 or ACSL1 or ACSL6 or ACSL5 or MEIKIN Closed in the default model.

31. MAR02976, EC 6.2.1.3
   AMP + PPi + tricosanoyl-CoA => ATP + CoA + tricosanoic acid  (endoplasmic reticulum)
   Genes: ACSL4 or ACSBG1 or ACSL3 or ACSBG2 or SLC27A2 or ACSL1 or ACSL6 or ACSL5 or MEIKIN Closed in the default model.

32. MAR02977, EC 6.2.1.3
   AMP + PPi + tetracosanoyl-CoA => ATP + CoA + lignocerate  (endoplasmic reticulum)
   Genes: ACSL4 or ACSBG1 or ACSL3 or ACSBG2 or SLC27A2 or ACSL1 or ACSL6 or ACSL5 or MEIKIN Closed in the default model.

33. MAR02978, EC 6.2.1.3
   (15Z)-tetracosenoyl-CoA + AMP + PPi => ATP + CoA + nervonic acid  (endoplasmic reticulum)
   Genes: ACSL4 or ACSBG1 or ACSL3 or ACSBG2 or SLC27A2 or ACSL1 or ACSL6 or ACSL5 or MEIKIN Closed in the default model.

34. MAR02979, EC 6.2.1.3
   AMP + hexacosanoyl-CoA + PPi => ATP + cerotic acid + CoA  (endoplasmic reticulum)
   Genes: ACSL4 or ACSBG1 or ACSL3 or ACSBG2 or SLC27A2 or ACSL1 or ACSL6 or ACSL5 or MEIKIN Closed in the default model.

35. MAR02980, EC 6.2.1.3
   AMP + hexacosenoyl-CoA + PPi => ATP + CoA + ximenic acid  (endoplasmic reticulum)
   Genes: ACSL4 or ACSBG1 or ACSL3 or ACSBG2 or SLC27A2 or ACSL1 or ACSL6 or ACSL5 or MEIKIN Closed in the default model.

36. MAR02981, EC 6.2.1.3
   AMP + linolenoyl-CoA + PPi => ATP + CoA + linolenate  (endoplasmic reticulum)
   Genes: ACSL4 or ACSBG1 or ACSL3 or ACSBG2 or SLC27A2 or ACSL1 or ACSL6 or ACSL5 or MEIKIN Closed in the default model.

37. MAR02982, EC 6.2.1.3
   (6Z,9Z,12Z,15Z)-octadecatetraenoyl-CoA + AMP + PPi => ATP + CoA + stearidonic acid  (endoplasmic reticulum)
   Genes: ACSL4 or ACSBG1 or ACSL3 or ACSBG2 or SLC27A2 or ACSL1 or ACSL6 or ACSL5 or MEIKIN Closed in the default model.

38. MAR02983, EC 6.2.1.3
   (8Z,11Z,14Z,17Z)-eicosatetraenoyl-CoA + AMP + PPi => ATP + CoA + omega-3-arachidonic acid  (endoplasmic reticulum)
   Genes: ACSL4 or ACSBG1 or ACSL3 or ACSBG2 or SLC27A2 or ACSL1 or ACSL6 or ACSL5 or MEIKIN Closed in the default model.

39. MAR02984, EC 6.2.1.3
   (5Z,8Z,11Z,14Z,17Z)-eicosapentaenoyl-CoA + AMP + PPi <=> ATP + CoA + EPA  (endoplasmic reticulum)
   Genes: ACSL4 or ACSBG1 or ACSL3 or ACSBG2 or SLC27A2 or ACSL1 or ACSL6 or ACSL5 or MEIKIN
   Evidence: PMID 10479480, 9784915, 10479480, 9784915

40. MAR02985, EC 6.2.1.3
   (7Z,10Z,13Z,16Z,19Z)-docosapentaenoyl-CoA + AMP + PPi => ATP + CoA + DPA  (endoplasmic reticulum)
   Genes: ACSL4 or ACSBG1 or ACSL3 or ACSBG2 or SLC27A2 or ACSL1 or ACSL6 or ACSL5 or MEIKIN Closed in the default model.

41. MAR02986, EC 6.2.1.3
   (9Z,12Z,15Z,18Z,21Z)-TPA + ATP + CoA => (9Z,12Z,15Z,18Z,21Z)-tetracosapentaenoyl-CoA + AMP + PPi  (endoplasmic reticulum)
   Genes: ACSL4 or ACSBG1 or ACSL3 or ACSBG2 or SLC27A2 or ACSL1 or ACSL6 or ACSL5 or MEIKIN Closed in the default model.

42. MAR02987, EC 6.2.1.3
   (6Z,9Z,12Z,15Z,18Z,21Z)-THA + ATP + CoA => (6Z,9Z,12Z,15Z,18Z,21Z)-tetracosahexaenoyl-CoA + AMP + PPi  (endoplasmic reticulum)
   Genes: ACSL4 or ACSBG1 or ACSL3 or ACSBG2 or SLC27A2 or ACSL1 or ACSL6 or ACSL5 or MEIKIN
   Evidence: PMID 9784915, 9784915 Closed in the default model.

43. MAR02988, EC 6.2.1.3
   (4Z,7Z,10Z,13Z,16Z,19Z)-docosahexaenoyl-CoA + AMP + PPi => ATP + CoA + DHA  (endoplasmic reticulum)
   Genes: ACSL4 or ACSBG1 or ACSL3 or ACSBG2 or SLC27A2 or ACSL1 or ACSL6 or ACSL5 or MEIKIN Closed in the default model.

44. MAR02989, EC 6.2.1.3
   (11Z,14Z,17Z)-eicosatrienoic acid + ATP + CoA => (11Z,14Z,17Z)-eicosatrienoyl-CoA + AMP + PPi  (endoplasmic reticulum)
   Genes: ACSL4 or ACSBG1 or ACSL3 or ACSBG2 or SLC27A2 or ACSL1 or ACSL6 or ACSL5 or MEIKIN Closed in the default model.

45. MAR02990, EC 6.2.1.3
   13,16,19-docosatrienoic acid + ATP + CoA => 13,16,19-docosatrienoyl-CoA + AMP + PPi  (endoplasmic reticulum)
   Genes: ACSL4 or ACSBG1 or ACSL3 or ACSBG2 or SLC27A2 or ACSL1 or ACSL6 or ACSL5 or MEIKIN Closed in the default model.

46. MAR02991, EC 6.2.1.3
   AMP + linoleoyl-CoA + PPi <=> ATP + CoA + linoleate  (endoplasmic reticulum)
   Genes: ACSL4 or ACSBG1 or ACSL3 or ACSBG2 or SLC27A2 or ACSL1 or ACSL6 or ACSL5 or MEIKIN
   Evidence: PMID 8584017

47. MAR02992, EC 6.2.1.3
   AMP + gamma-linolenoyl-CoA + PPi => ATP + CoA + gamma-linolenate  (endoplasmic reticulum)
   Genes: ACSL4 or ACSBG1 or ACSL3 or ACSBG2 or SLC27A2 or ACSL1 or ACSL6 or ACSL5 or MEIKIN
   Evidence: PMID 8584017 Closed in the default model.

48. MAR02994, EC 6.2.1.3
   AMP + dihomo-gamma-linolenoyl-CoA + PPi <=> ATP + CoA + dihomo-gamma-linolenate  (endoplasmic reticulum)
   Genes: ACSL4 or ACSBG1 or ACSL3 or ACSBG2 or SLC27A2 or ACSL1 or ACSL6 or ACSL5 or MEIKIN

49. MAR02996, EC 6.2.1.3
   AMP + arachidonyl-CoA + PPi => arachidonate + ATP + CoA  (endoplasmic reticulum)
   Genes: ACSL4 or ACSBG1 or ACSL3 or ACSBG2 or SLC27A2 or ACSL1 or ACSL6 or ACSL5 or MEIKIN
   Evidence: PMID 8584017, 12525535, 11889465 Closed in the default model.

50. MAR02998, EC 6.2.1.3
   (7Z,10Z,13Z,16Z)-docosatetraenoyl-CoA + AMP + PPi => adrenic acid + ATP + CoA  (endoplasmic reticulum)
   Genes: ACSL4 or ACSBG1 or ACSL3 or ACSBG2 or SLC27A2 or ACSL1 or ACSL6 or ACSL5 or MEIKIN Closed in the default model.

51. MAR02999, EC 6.2.1.3
   (9Z,12Z,15Z,18Z)-TTA + ATP + CoA => (9Z,12Z,15Z,18Z)-tetracosatetraenoyl-CoA + AMP + PPi  (endoplasmic reticulum)
   Genes: ACSL4 or ACSBG1 or ACSL3 or ACSBG2 or SLC27A2 or ACSL1 or ACSL6 or ACSL5 or MEIKIN Closed in the default model.

52. MAR03000, EC 6.2.1.3
   (6Z,9Z,12Z,15Z,18Z)-TPA + ATP + CoA => (6Z,9Z,12Z,15Z,18Z)-tetracosapentaenoyl-CoA + AMP + PPi  (endoplasmic reticulum)
   Genes: ACSL4 or ACSBG1 or ACSL3 or ACSBG2 or SLC27A2 or ACSL1 or ACSL6 or ACSL5 or MEIKIN
   Evidence: PMID 10479480, 9784915, 10479480, 9784915 Closed in the default model.

53. MAR03001, EC 6.2.1.3
   (4Z,7Z,10Z,13Z,16Z)-DPA + ATP + CoA => (4Z,7Z,10Z,13Z,16Z)-docosapentaenoyl-CoA + AMP + PPi  (endoplasmic reticulum)
   Genes: ACSL4 or ACSBG1 or ACSL3 or ACSBG2 or SLC27A2 or ACSL1 or ACSL6 or ACSL5 or MEIKIN Closed in the default model.

54. MAR03002, EC 6.2.1.3
   (11Z,14Z)-eicosadienoic acid + ATP + CoA => (11Z,14Z)-eicosadienoyl-CoA + AMP + PPi  (endoplasmic reticulum)
   Genes: ACSL4 or ACSBG1 or ACSL3 or ACSBG2 or SLC27A2 or ACSL1 or ACSL6 or ACSL5 or MEIKIN Closed in the default model.

55. MAR03003, EC 6.2.1.3
   (13Z,16Z)-docosadienoic acid + ATP + CoA => (13Z,16Z)-docosadienoyl-CoA + AMP + PPi  (endoplasmic reticulum)
   Genes: ACSL4 or ACSBG1 or ACSL3 or ACSBG2 or SLC27A2 or ACSL1 or ACSL6 or ACSL5 or MEIKIN Closed in the default model.

Subsystem: Fatty acid activation (endoplasmic reticular)